Pathway: Metabolic pathways - Streptomyces nigrescens (part 9 of 10)
KEGG pathway snig01100
Organism: Streptomyces nigrescens (Prokaryotes > Bacteria > Actinomycetota > Streptomyces)
Genes are placed on KEGG's reference pathway by orthology. The organism may not use every step.

[Further reactions]
O-Phospho-L-serine <=> S-Sulfo-L-cysteine. O-Phospho-L-serine + Thiosulfate <=> S-Sulfo-L-cysteine + Orthophosphate (R12092, EC 2.8.5.1). Catalysed by S-sulfo-L-cysteine synthase (3-phospho-L-serine-dependent): HEK616_32350, HEK616_49510.
Tryptamine <=> Indole-3-acetaldehyde. Tryptamine + H2O + Oxygen <=> Indole-3-acetaldehyde + Ammonia + Hydrogen peroxide (R02173, EC 1.4.3.4). Catalysed by monoamine oxidase: HEK616_28270, aofH, HEK616_33680.
Androstenedione <=> Androsta-1,4-diene-3,17-dione. Androstenedione + Acceptor <=> Androsta-1,4-diene-3,17-dione + Reduced acceptor (R09884, EC 1.3.99.4). Catalysed by 3-oxosteroid 1-dehydrogenase: ksdD (HEK616_31510).
Androsta-1,4-diene-3,17-dione <=> 9alpha-Hydroxyandrosta-1,4-diene-3,17-dione. Androsta-1,4-diene-3,17-dione + 2 Reduced ferredoxin + 2 H+ + Oxygen <=> 9alpha-Hydroxyandrosta-1,4-diene-3,17-dione + 2 Oxidized ferredoxin + H2O (R09860, EC 1.14.15.30). Catalysed by 3-ketosteroid 9alpha-monooxygenase subunit A: HEK616_31380; 3-ketosteroid 9alpha-monooxygenase subunit B: HEK616_31400.
3-Hydroxy-9,10-secoandrosta-1,3,5(10)-triene-9,17-dione <=> 3,4-Dihydroxy-9,10-secoandrosta-1,3,5(10)-triene-9,17-dione. 3-Hydroxy-9,10-secoandrosta-1,3,5(10)-triene-9,17-dione + Reduced FMN + Oxygen <=> 3,4-Dihydroxy-9,10-secoandrosta-1,3,5(10)-triene-9,17-dione + FMN + H2O (R09819, EC 1.14.14.12). Catalysed by 3-hydroxy-9,10-secoandrosta-1,3,5(10)-triene-9,17-dione monooxygenase: HEK616_31450, HEK616_31460; 3-hydroxy-9,10-secoandrosta-1,3,5(10)-triene-9,17-dione monooxygenase reductase component: HEK616_00150, HEK616_31490.
3,4-Dihydroxy-9,10-secoandrosta-1,3,5(10)-triene-9,17-dione <=> 3-Hydroxy-5,9,17-trioxo-4,5:9,10-disecoandrosta-1(10),2-dien-4-oate. 3,4-Dihydroxy-9,10-secoandrosta-1,3,5(10)-triene-9,17-dione + Oxygen <=> 3-Hydroxy-5,9,17-trioxo-4,5:9,10-disecoandrosta-1(10),2-dien-4-oate (R04597, EC 1.13.11.25). Catalysed by 3,4-dihydroxy-9,10-secoandrosta-1,3,5(10)-triene-9,17-dione 4,5-dioxygenase: hsaC (HEK616_31480).
3-Hydroxy-5,9,17-trioxo-4,5:9,10-disecoandrosta-1(10),2-dien-4-oate <=> 3-[(3aS,4S,7aS)-7a-Methyl-1,5-dioxo-octahydro-1H-inden-4-yl]propanoate. 3-Hydroxy-5,9,17-trioxo-4,5:9,10-disecoandrosta-1(10),2-dien-4-oate + H2O <=> 3-[(3aS,4S,7aS)-7a-Methyl-1,5-dioxo-octahydro-1H-inden-4-yl]propanoate + (2Z,4Z)-2-Hydroxyhexa-2,4-dienoate (R09883, EC 3.7.1.17). Catalysed by 4,5:9,10-diseco-3-hydroxy-5,9,17-trioxoandrosta-1(10),2-diene-4-oate hydrolase: mhpC (HEK616_31470).
3-[(3aS,4S,7aS)-7a-Methyl-1,5-dioxo-octahydro-1H-inden-4-yl]propanoate <=> 3-[(3aS,4S,7aS)-7a-Methyl-1,5-dioxo-octahydro-1H-inden-4-yl]propanoyl-CoA. ATP + 3-[(3aS,4S,7aS)-7a-Methyl-1,5-dioxo-octahydro-1H-inden-4-yl]propanoate + CoA <=> AMP + Diphosphate + 3-[(3aS,4S,7aS)-7a-Methyl-1,5-dioxo-octahydro-1H-inden-4-yl]propanoyl-CoA (R10769, EC 6.2.1.41). Catalysed by HIP---CoA ligase: HEK616_00360, HEK616_31540.
Thymine <=> Thymidine. Thymidine + Orthophosphate <=> Thymine + 2-Deoxy-D-ribose 1-phosphate (R01570, EC 2.4.2.4). Catalysed by thymidine phosphorylase: deoA (HEK616_61230).
Thymidine <=> dTMP. ATP + Thymidine <=> ADP + dTMP (R01567, EC 2.7.1.21). Catalysed by thymidine kinase: tdk (HEK616_52240).
dTTP <=> dTMP. dTTP + H2O <=> dTMP + Diphosphate (R11323, EC 3.6.1.-). Catalysed by nucleoside triphosphate pyrophosphatase: HEK616_60900.
Thymidine <=> dTMP. dTMP + H2O <=> Thymidine + Orthophosphate (R01569, EC 3.1.3.5). Catalysed by 5'-nucleotidase: HEK616_19940, HEK616_64270; 5'-nucleotidase: HEK616_05100.
7,8-Diaminononanoate <=> 8-Amino-7-(carboxyamino)nonanoate. 7,8-Diaminononanoate + CO2 <=> 8-Amino-7-(carboxyamino)nonanoate (R12933, EC 6.3.3.3). Catalysed by dethiobiotin synthetase: bioD.
3-Hydroxypimeloyl-CoA <=> 3-Oxopimeloyl-CoA. 3-Hydroxypimeloyl-CoA + NAD+ <=> 3-Oxopimeloyl-CoA + NADH + H+ (R05305, EC 1.1.1.35). Catalysed by 3-hydroxyacyl-CoA dehydrogenase / enoyl-CoA hydratase / 3-hydroxybutyryl-CoA epimerase: HEK616_45960.
3-Oxopimeloyl-CoA <=> Glutaryl-CoA. 3-Oxopimeloyl-CoA + CoA <=> Glutaryl-CoA + Acetyl-CoA (R05586, EC 2.3.1.16). Catalysed by acetyl-CoA acyltransferase: HEK616_11810, HEK616_50640.
Biotin <=> Biotinyl-5'-AMP. ATP + Biotin <=> Diphosphate + Biotinyl-5'-AMP (R01074, EC 6.3.4.15). Catalysed by BirA family transcriptional regulator, biotin operon repressor / biotin---[acetyl-CoA-carboxylase] ligase: HEK616_60850.
Biotinyl-5'-AMP <=> Holo-[carboxylase]. Biotinyl-5'-AMP + Apo-[carboxylase] <=> AMP + Holo-[carboxylase] (R05145, EC 6.3.4.15). Catalysed by BirA family transcriptional regulator, biotin operon repressor / biotin---[acetyl-CoA-carboxylase] ligase: HEK616_60850.
(S)-Allantoin <=> (R)(-)-Allantoin (R03925, EC 5.1.99.3). Catalysed by allantoin racemase: HEK616_48710.
Urea <=> HCO3-. Urea + 2 H2O <=> HCO3- + 2 Ammonia (R13420, EC 3.5.1.5). Catalysed by urease subunit alpha: ureC1 (HEK616_39760), ureC2 (HEK616_55050); urease subunit beta: ureB (HEK616_39770); urease subunit gamma: ureA (HEK616_39780); urease subunit gamma/beta: ureAB (HEK616_55060).
HCO3- <=> CO2. HCO3- + H+ <=> CO2 + H2O (R10092, EC 4.2.1.1). Catalysed by carbonic anhydrase: HEK616_14060, HEK616_24820, HEK616_66930, cynT_1 (HEK616_80920), HEK616_81350, cynT_2 (HEK616_82390).
alpha-Maltose 1-phosphate <=> Amylose. alpha-Maltose 1-phosphate + Amylose(n) <=> Orthophosphate + Amylose(n+2) (R09994, EC 2.4.99.16). Catalysed by starch synthase (maltosyl-transferring): glgE1 (HEK616_56420).
Starch <=> Dextrin. Starch <=> Dextrin + Maltose (R02112, EC 3.2.1.1). Catalysed by alpha-amylase: HEK616_43920; maltose alpha-D-glucosyltransferase / alpha-amylase: HEK616_56430.
Maltodextrin <=> Maltose. Maltodextrin + H2O <=> Maltose (R11262, EC 3.2.1.1). Catalysed by alpha-amylase: HEK616_43920; maltose alpha-D-glucosyltransferase / alpha-amylase: HEK616_56430.
Maltose <=> D-Glucose. Maltose + H2O <=> 2 D-Glucose (R00028, EC 3.2.1.20). Catalysed by alpha-glucosidase: HEK616_12560, HEK616_12610, HEK616_23710, HEK616_27640, malZ, HEK616_49980.
Maltose <=> alpha,alpha-Trehalose (R01557, EC 5.4.99.16). Catalysed by maltose alpha-D-glucosyltransferase / alpha-amylase: HEK616_56430.
Maltose <=> D-Glucose. Amylose + n D-Glucose <=> n Maltose (R05196, EC 2.4.1.25). Catalysed by 4-alpha-glucanotransferase: HEK616_07460.
Maltose <=> alpha-Maltose 1-phosphate. ATP + Maltose <=> ADP + alpha-Maltose 1-phosphate (R09945, EC 2.7.1.175). Catalysed by maltokinase: HEK616_56440.
6-Pyruvoyltetrahydropterin <=> 6-Lactoyl-5,6,7,8-tetrahydropterin. 6-Lactoyl-5,6,7,8-tetrahydropterin + NADP+ <=> 6-Pyruvoyltetrahydropterin + NADPH + H+ (R04285, EC 1.1.1.184). Catalysed by carbonyl reductase 1: HEK616_76420.
7,8-Dihydrobiopterin <=> Sepiapterin. 7,8-Dihydrobiopterin + NADP+ <=> Sepiapterin + NADPH + H+ (R02975, EC 1.1.1.184). Catalysed by carbonyl reductase 1: HEK616_76420.
4a-Hydroxytetrahydrobiopterin <=> Dihydrobiopterin. 4a-Hydroxytetrahydrobiopterin <=> Dihydrobiopterin + H2O (R04734, EC 4.2.1.96). Catalysed by 4a-hydroxytetrahydrobiopterin dehydratase: HEK616_46610.
Naringenin <=> Naringenin 7-O-beta-D-glucoside. Naringenin 7-O-beta-D-glucoside + H2O <=> Naringenin + beta-D-Glucose (R13081, EC 3.2.1.21). Catalysed by beta-glucosidase: bglX; beta-glucosidase: HEK616_08770, HEK616_41570.
Tyramine <=> 4-Hydroxyphenylacetaldehyde. Tyramine + H2O + Oxygen <=> 4-Hydroxyphenylacetaldehyde + Ammonia + Hydrogen peroxide (R02382, EC 1.4.3.21, 1.4.3.4). Catalysed by monoamine oxidase: HEK616_28270, aofH, HEK616_33680; primary-amine oxidase: HEK616_50150.
L-2,4-Diaminobutanoate <=> 1,3-Diaminopropane. L-2,4-Diaminobutanoate <=> 1,3-Diaminopropane + CO2 (R07650, EC 4.1.1.86). Catalysed by L-2,4-diaminobutyrate decarboxylase: HEK616_14970, HEK616_17020.
1,3-Diaminopropane <=> 3-Aminopropanal. 1,3-Diaminopropane + Oxygen + H2O <=> 3-Aminopropanal + Ammonia + Hydrogen peroxide (R03139, EC 1.4.3.21). Catalysed by primary-amine oxidase: HEK616_50150.
Ectoine <=> 5-Hydroxyectoine. Ectoine + 2-Oxoglutarate + Oxygen <=> 5-Hydroxyectoine + Succinate + CO2 (R08050, EC 1.14.11.55). Catalysed by ectoine hydroxylase: ectD (HEK616_16100).
(S)-4-Hydroxymandelonitrile <=> Dhurrin. Dhurrin + H2O <=> (S)-4-Hydroxymandelonitrile + beta-D-Glucose (R10035, EC 3.2.1.21). Catalysed by beta-glucosidase: bglX; beta-glucosidase: HEK616_08770, HEK616_41570.
N-Acylsphingosine <=> Glucosylceramide. Glucosylceramide + H2O <=> D-Glucose + N-Acylsphingosine (R01498, EC 3.2.1.45). Catalysed by glucosylceramidase: srfJ (HEK616_45010).
Galactosylceramide <=> GM4. Galactosylceramide + N-Acetylneuraminate <=> GM4 + H2O (R04018, EC 3.2.1.18). Catalysed by sialidase-1: HEK616_22570, HEK616_46510.
Reduced FMN <=> FMN. Reduced FMN + NADP+ <=> FMN + NADPH + H+ (R05706, EC 1.5.1.38). Catalysed by FMN reductase: HEK616_44170.
Reduced FMN <=> Prenylated FMNH2. Dimethylallyl phosphate + Reduced FMN <=> Prenylated FMNH2 + Orthophosphate (R11225, EC 2.5.1.129). Catalysed by flavin prenyltransferase: ubiX.
S-(Hydroxymethyl)glutathione <=> S-Formylglutathione. S-(Hydroxymethyl)glutathione + NAD+ <=> S-Formylglutathione + NADH + H+ (R06983, EC 1.1.1.284). Catalysed by S-(hydroxymethyl)glutathione dehydrogenase / alcohol dehydrogenase: HEK616_11880, HEK616_18120.
(GalNAc)2 (GlcA)1 (S)2 <=> DWA-2. G12336 + H2O <=> DWA-2 + N-Acetylgalactosamine 4-sulfate (R07825, EC 3.2.1.35). Catalysed by hyaluronoglucosaminidase: HEK616_07440, HEK616_48660.
D-Galacturonate <=> D-Galactaro-1,5-lactone. D-Galacturonate + NAD+ <=> D-Galactaro-1,5-lactone + NADH + H+ (R10841, EC 1.1.1.203). Catalysed by uronate dehydrogenase: HEK616_15980.
dTDP-3-amino-2,3,6-trideoxy-4-keto-D-glucose <=> dTDP-3-amino-2,3,6-trideoxy-C-methyl-D-erythro-hexopyranos-4-ulose. dTDP-3-amino-2,3,6-trideoxy-4-keto-D-glucose + S-Adenosyl-L-methionine <=> dTDP-3-amino-2,3,6-trideoxy-C-methyl-D-erythro-hexopyranos-4-ulose + S-Adenosyl-L-homocysteine (R06627). Catalysed by methylation protein EvaC: HEK616_47290.
dTDP-3-amino-2,3,6-trideoxy-C-methyl-D-erythro-hexopyranos-4-ulose <=> dTDP-L-4-oxovancosamine (R06628, EC 5.1.3.-). Catalysed by 5-epimerase: rfbC.
Sarcosine <=> Betaine. 2 S-Adenosyl-L-methionine + Sarcosine <=> 2 S-Adenosyl-L-homocysteine + Betaine (R10061, EC 2.1.1.157). Catalysed by sarcosine/dimethylglycine N-methyltransferase: HEK616_12660.
Dopamine <=> 3,4-Dihydroxyphenylacetaldehyde. Dopamine + H2O + Oxygen <=> 3,4-Dihydroxyphenylacetaldehyde + Ammonia + Hydrogen peroxide (R04300, EC 1.4.3.21, 1.4.3.4). Catalysed by monoamine oxidase: HEK616_28270, aofH, HEK616_33680; primary-amine oxidase: HEK616_50150.
3-Methoxytyramine <=> 3-Methoxy-4-hydroxyphenylacetaldehyde. 3-Methoxytyramine + H2O + Oxygen <=> 3-Methoxy-4-hydroxyphenylacetaldehyde + Hydrogen peroxide + Ammonia (R04890, EC 1.4.3.4). Catalysed by monoamine oxidase: HEK616_28270, aofH, HEK616_33680.
5-Oxoproline <=> L-Glutamate. ATP + 5-Oxoproline + 2 H2O <=> ADP + Orthophosphate + L-Glutamate (R00251, EC 3.5.2.9). Catalysed by 5-oxoprolinase (ATP-hydrolysing): oplA (HEK616_23420); 5-oxoprolinase (ATP-hydrolysing) subunit A: HEK616_23460.
Streptomycin 6-phosphate <=> Streptomycin. Streptomycin 6-phosphate + H2O <=> Streptomycin + Orthophosphate (R02228, EC 3.1.3.39). Catalysed by streptomycin-6-phosphatase: phoA (HEK616_79010).
Propanoate <=> Propanoyl-CoA. ATP + Propanoate + CoA <=> ADP + Orthophosphate + Propanoyl-CoA (R00920, EC 6.2.1.13). Catalysed by acetate---CoA ligase (ADP-forming): HEK616_00190.
Propanoate <=> Propanoyl-CoA. ATP + Propanoate + CoA <=> AMP + Diphosphate + Propanoyl-CoA (R00925, EC 6.2.1.1). Catalysed by acetyl-CoA synthetase: acsA_1, acsA_2.
Propanoate <=> Propanoyl phosphate. ATP + Propanoate <=> ADP + Propanoyl phosphate (R01353, EC 2.7.2.1). Catalysed by acetate kinase: ackA.
D-Tagatose 6-phosphate <=> D-Tagatose 1,6-bisphosphate. D-Tagatose 6-phosphate + ATP <=> D-Tagatose 1,6-bisphosphate + ADP (R03236, EC 2.7.1.11). Catalysed by ATP-dependent phosphofructokinase / diphosphate-dependent phosphofructokinase: pfkA1, pfkA3, pfkA2.
myo-Inositol 4-phosphate <=> myo-Inositol. myo-Inositol 4-phosphate + H2O <=> myo-Inositol + Orthophosphate (R01186, EC 3.1.3.25). Catalysed by myo-inositol-1(or 4)-monophosphatase: HEK616_52130, HEK616_77440.
Glycerone <=> Glycerone phosphate. Phosphoenolpyruvate + Glycerone <=> Pyruvate + Glycerone phosphate (R01012, EC 2.7.1.121). Catalysed by phosphoenolpyruvate---glycerone phosphotransferase subunit DhaK: HEK616_22660; phosphoenolpyruvate---glycerone phosphotransferase subunit DhaL: HEK616_22650, HEK616_29520; phosphoenolpyruvate---glycerone phosphotransferase subunit DhaM: HEK616_22640.
Agmatine <=> N-Carbamoylputrescine. Agmatine + H2O <=> N-Carbamoylputrescine + Ammonia (R01416, EC 3.5.3.12). Catalysed by agmatine deiminase: HEK616_49300, aguA (HEK616_55040).
4-Aminobutyraldehyde <=> 4-Aminobutanoate. 4-Aminobutyraldehyde + NADP+ + H2O <=> 4-Aminobutanoate + NADPH + H+ (R01986, EC 1.2.1.3). Catalysed by aldehyde dehydrogenase (NAD+): HEK616_11690, HEK616_18110, HEK616_27900, HEK616_61070, HEK616_66140.
4-Aminobutyraldehyde <=> 4-Aminobutanoate. 4-Aminobutyraldehyde + NAD+ + H2O <=> 4-Aminobutanoate + NADH + H+ (R02549, EC 1.2.1.3). Catalysed by aldehyde dehydrogenase (NAD+): HEK616_11690, HEK616_18110, HEK616_27900, HEK616_61070, HEK616_66140.
N-Methylputrescine <=> 1-Methylpyrrolinium. N-Methylputrescine + Oxygen + H+ <=> 1-Methylpyrrolinium + Hydrogen peroxide + Ammonia (R04027, EC 1.4.3.21). Catalysed by primary-amine oxidase: HEK616_50150.
L-Noradrenaline <=> 3,4-Dihydroxymandelaldehyde. L-Noradrenaline + H2O + Oxygen <=> 3,4-Dihydroxymandelaldehyde + Ammonia + Hydrogen peroxide (R02532, EC 1.4.3.4). Catalysed by monoamine oxidase: HEK616_28270, aofH, HEK616_33680.
3,4-Dihydroxymandelaldehyde <=> L-Adrenaline. L-Adrenaline + H2O + Oxygen <=> 3,4-Dihydroxymandelaldehyde + Methylamine + Hydrogen peroxide (R02919, EC 1.4.3.4). Catalysed by monoamine oxidase: HEK616_28270, aofH, HEK616_33680.
L-Metanephrine <=> 3-Methoxy-4-hydroxyphenylglycolaldehyde. L-Metanephrine + H2O + Oxygen <=> 3-Methoxy-4-hydroxyphenylglycolaldehyde + Hydrogen peroxide + Methylamine (R04894, EC 1.4.3.4). Catalysed by monoamine oxidase: HEK616_28270, aofH, HEK616_33680.
3,4-Dihydroxymandelaldehyde <=> 3,4-Dihydroxyphenylethyleneglycol. 3,4-Dihydroxyphenylethyleneglycol + NAD+ <=> 3,4-Dihydroxymandelaldehyde + NADH + H+ (R04880, EC 1.1.1.1). Catalysed by alcohol dehydrogenase: HEK616_22670; S-(hydroxymethyl)glutathione dehydrogenase / alcohol dehydrogenase: HEK616_11880, HEK616_18120; alcohol dehydrogenase, propanol-preferring: adh.
L-Normetanephrine <=> 3-Methoxy-4-hydroxyphenylglycolaldehyde. L-Normetanephrine + H2O + Oxygen <=> 3-Methoxy-4-hydroxyphenylglycolaldehyde + Ammonia + Hydrogen peroxide (R04893, EC 1.4.3.4). Catalysed by monoamine oxidase: HEK616_28270, aofH, HEK616_33680.
Creatinine <=> N-Methylhydantoin. Creatinine + H2O <=> N-Methylhydantoin + Ammonia (R02922, EC 3.5.4.21). Catalysed by cytosine/creatinine deaminase: HEK616_73770; cytosine/creatinine deaminase: HEK616_79380.
L-Glutamate 5-semialdehyde <=> L-Glutamate. L-Glutamate 5-semialdehyde + NAD+ + H2O <=> L-Glutamate + NADH + H+ (R00245, EC 1.2.1.88). Catalysed by 1-pyrroline-5-carboxylate dehydrogenase: putA.
Lactose <=> alpha-D-Glucose + D-Galactose. Lactose + H2O <=> alpha-D-Glucose + D-Galactose (R01678, EC 3.2.1.23). Catalysed by beta-galactosidase: lacZ (HEK616_44200).
Raffinose <=> Sucrose. Raffinose + H2O <=> D-Galactose + Sucrose (R01103, EC 3.2.1.22). Catalysed by alpha-galactosidase: HEK616_21750, HEK616_23140.
Melibiose <=> D-Glucose. Melibiose + H2O <=> D-Galactose + D-Glucose (R01101, EC 3.2.1.22). Catalysed by alpha-galactosidase: HEK616_21750, HEK616_23140.
D-Gal alpha 1->6D-Gal alpha 1->6D-Glucose <=> D-Galactose. D-Gal alpha 1->6D-Gal alpha 1->6D-Glucose + H2O <=> D-Galactose + Melibiose (R05549, EC 3.2.1.22). Catalysed by alpha-galactosidase: HEK616_21750, HEK616_23140.
Raffinose <=> Stachyose. Stachyose + H2O <=> Raffinose + D-Galactose (R03634, EC 3.2.1.22). Catalysed by alpha-galactosidase: HEK616_21750, HEK616_23140.
sn-Glycerol 3-phosphate <=> Glycerol. sn-Glycerol 3-phosphate + H2O <=> Glycerol + Orthophosphate (R00841, EC 3.1.3.21). Catalysed by glycerol-1-phosphatase: HEK616_17040.
sn-Glycerol 3-phosphate <=> Glycerone phosphate. sn-Glycerol 3-phosphate + NAD+ <=> Glycerone phosphate + NADH + H+ (R00842, EC 1.1.1.94). Catalysed by glycerol-3-phosphate dehydrogenase (NAD(P)+): gpsA (HEK616_54740).
sn-Glycerol 3-phosphate <=> Glycerone phosphate. sn-Glycerol 3-phosphate + NADP+ <=> Glycerone phosphate + NADPH + H+ (R00844, EC 1.1.1.94). Catalysed by glycerol-3-phosphate dehydrogenase (NAD(P)+): gpsA.
sn-Glycerol 3-phosphate <=> Glycerol. ATP + Glycerol <=> ADP + sn-Glycerol 3-phosphate (R00847, EC 2.7.1.30). Catalysed by glycerol kinase: glpK2_1 (HEK616_18980), glpK2_2 (HEK616_23660), glpK (HEK616_59710).
sn-Glycerol 3-phosphate <=> Glycerone phosphate. sn-Glycerol 3-phosphate + FAD <=> Glycerone phosphate + FADH2 (R00848, EC 1.1.5.3). Catalysed by glycerol-3-phosphate dehydrogenase: HEK616_00010, HEK616_18970.
Acylglycerone phosphate <=> O-Alkylglycerone phosphate. Acylglycerone phosphate + Long-chain alcohol <=> O-Alkylglycerone phosphate + Long-chain acid anion (R04311, EC 2.5.1.26). Catalysed by alkyldihydroxyacetonephosphate synthase: HEK616_80850.
N-Acetyl-D-glucosamine 6-phosphate <=> D-Glucosamine 6-phosphate. N-Acetyl-D-glucosamine 6-phosphate + H2O <=> D-Glucosamine 6-phosphate + Acetate (R02059, EC 3.5.1.25). Catalysed by N-acetylglucosamine-6-phosphate deacetylase: HEK616_63710.
N-Acetyl-D-glucosamine 6-phosphate <=> N-Acetylmuramic acid 6-phosphate. (R)-Lactate + N-Acetyl-D-glucosamine 6-phosphate <=> N-Acetylmuramic acid 6-phosphate + H2O (R08555, EC 4.2.1.126). Catalysed by N-acetylmuramic acid 6-phosphate etherase: murQ (HEK616_63540).
cis-4-Hydroxy-D-proline <=> 1-Pyrroline-4-hydroxy-2-carboxylate. cis-4-Hydroxy-D-proline + Oxygen <=> 1-Pyrroline-4-hydroxy-2-carboxylate + Hydrogen peroxide (R04221, EC 1.4.3.3). Catalysed by D-amino-acid oxidase: HEK616_45860.
3-(Methylthio)propanoate <=> 1,2-Dihydroxy-5-(methylthio)pent-1-en-3-one. 1,2-Dihydroxy-5-(methylthio)pent-1-en-3-one + Oxygen <=> 3-(Methylthio)propanoate + Formate + CO (R07363, EC 1.13.11.53). Catalysed by 1,2-dihydroxy-3-keto-5-methylthiopentene dioxygenase: mtnD.
1-Aminocyclopropane-1-carboxylate <=> 2-Oxobutanoate. 1-Aminocyclopropane-1-carboxylate + H2O <=> 2-Oxobutanoate + Ammonia (R00997, EC 3.5.99.7). Catalysed by 1-aminocyclopropane-1-carboxylate deaminase: HEK616_58100.
Lactosylceramide <=> Globotriaosylceramide. H2O + Globotriaosylceramide <=> D-Galactose + Lactosylceramide (R05961, EC 3.2.1.22). Catalysed by alpha-galactosidase: HEK616_21750, HEK616_23140.
Globotriaosylceramide <=> Globoside. H2O + Globoside <=> N-Acetyl-D-galactosamine + Globotriaosylceramide (R05963, EC 3.2.1.52). Catalysed by hexosaminidase: HEK616_04300, HEK616_05740, HEK616_61540.
GM3 <=> GM2. GM2 + H2O <=> GM3 + N-Acetyl-D-galactosamine (R06004, EC 3.2.1.52). Catalysed by hexosaminidase: HEK616_04300, HEK616_05740, HEK616_61540.
CDP-diacylglycerol <=> Phosphatidylglycerophosphate. CDP-diacylglycerol + sn-Glycerol 3-phosphate <=> CMP + Phosphatidylglycerophosphate (R01801, EC 2.7.8.5). Catalysed by CDP-diacylglycerol---glycerol-3-phosphate 3-phosphatidyltransferase: HEK616_20340, HEK616_53130.
CDP-diacylglycerol + Phosphatidylglycerol <=> Cardiolipin. Phosphatidylglycerol + CDP-diacylglycerol <=> Cardiolipin + CMP (R02030, EC 2.7.8.41). Catalysed by cardiolipin synthase (CMP-forming): HEK616_23760.
D-Glucose 6-phosphate <=> D-Glucose. ATP + D-Glucose <=> ADP + D-Glucose 6-phosphate (R00299, EC 2.7.1.2). Catalysed by glucokinase: glkA, HEK616_21730, HEK616_48490, HEK616_63700.
D-Glucose 6-phosphate <=> D-Fructose 6-phosphate (R00771, EC 5.3.1.9). Catalysed by glucose-6-phosphate isomerase: pgi2.
D-Glucose 6-phosphate <=> 1D-myo-Inositol 3-phosphate (R07324, EC 5.5.1.4). Catalysed by myo-inositol-1-phosphate synthase: HEK616_69480.
D-Ornithine <=> 5-Amino-2-oxopentanoic acid. D-Ornithine + H2O + Oxygen <=> 5-Amino-2-oxopentanoic acid + Ammonia + Hydrogen peroxide (R02457, EC 1.4.3.3). Catalysed by D-amino-acid oxidase: HEK616_45860.
D-Ornithine <=> D-Arginine. D-Arginine + H2O <=> D-Ornithine + Urea (R02458, EC 3.5.3.10). Catalysed by guanidinobutyrase / D-arginase: speB_1 (HEK616_05940).
Lactosylceramide <=> Glucosylceramide. Lactosylceramide + H2O <=> Glucosylceramide + D-Galactose (R03355, EC 3.2.1.23). Catalysed by beta-galactosidase: lacZ.
Lactosylceramide sulfate <=> Gangliotriaosylceramide-II3 sulfate. Gangliotriaosylceramide-II3 sulfate + H2O <=> Lactosylceramide sulfate + N-Acetyl-D-galactosamine (R12963, EC 3.2.1.52). Catalysed by hexosaminidase: HEK616_04300, HEK616_05740, HEK616_61540.
Glutathione <=> Cys-Gly. Glutathione + H2O <=> Cys-Gly + L-Glutamate (R00494, EC 3.4.19.13). Catalysed by gamma-glutamyltranspeptidase / glutathione hydrolase: HEK616_27120, HEK616_47690.
Cys-Gly <=> Glycine + L-Cysteine. Cys-Gly + H2O <=> L-Cysteine + Glycine (R00899, EC 3.4.11.1, 3.4.11.2). Catalysed by leucyl aminopeptidase: pepA (HEK616_13120); aminopeptidase N: HEK616_07540, HEK616_07590, HEK616_14960.
Glutathione <=> (5-L-Glutamyl)-L-amino acid. Glutathione + L-Amino acid <=> Cys-Gly + (5-L-Glutamyl)-L-amino acid (R01262, EC 2.3.2.2). Catalysed by gamma-glutamyltranspeptidase / glutathione hydrolase: HEK616_27120, HEK616_47690.
R-S-Glutathione <=> R-S-Cysteinylglycine. R-S-Glutathione + H2O <=> R-S-Cysteinylglycine + L-Glutamate (R03916, EC 2.3.2.2). Catalysed by gamma-glutamyltranspeptidase / glutathione hydrolase: HEK616_27120, HEK616_47690.
R-S-Cysteinylglycine <=> S-Substituted L-cysteine. R-S-Cysteinylglycine + H2O <=> S-Substituted L-cysteine + Glycine (R04951, EC 3.4.11.1, 3.4.11.2). Catalysed by leucyl aminopeptidase: pepA; aminopeptidase N: HEK616_07540, HEK616_07590, HEK616_14960.
Glutathione disulfide <=> Glutathione. Hydrogen peroxide + 2 Glutathione <=> Glutathione disulfide + 2 H2O (R00274, EC 1.11.1.9). Catalysed by glutathione peroxidase: HEK616_24360.
L-Fuculose 1-phosphate <=> Glycerone phosphate. L-Fuculose 1-phosphate <=> Glycerone phosphate + (S)-Lactaldehyde (R02262, EC 4.1.2.17). Catalysed by L-fuculose-phosphate aldolase: HEK616_16320.
L-Fucose <=> L-Fucono-1,5-lactone. L-Fucose + NAD+ <=> L-Fucono-1,5-lactone + NADH + H+ (R08926, EC 1.1.1.122). Catalysed by D-threo-aldose 1-dehydrogenase: HEK616_18930.
L-Fucono-1,5-lactone <=> L-Fuconate. L-Fucono-1,5-lactone + H2O <=> L-Fuconate (R10689, EC 3.1.1.120). Catalysed by L-fucono-1,5-lactonase: HEK616_18940.
Nitroalkane <=> Nitrite. Ethylnitronate + Oxygen + Reduced FMN <=> Acetaldehyde + Nitrite + FMN + H2O (R00025, EC 1.13.12.16). Catalysed by nitronate monooxygenase: HEK616_08590, HEK616_33920.
Peptide <=> L-Proline. Peptide + H2O <=> L-Proline + Peptide (R00135, EC 3.4.11.5). Catalysed by proline iminopeptidase: pip3 (HEK616_24130), pip (HEK616_47170).
4-Hydroxy-2-oxoglutarate <=> Glyoxylate. 4-Hydroxy-2-oxoglutarate <=> Pyruvate + Glyoxylate (R00470, EC 4.1.3.42). Catalysed by 2-dehydro-3-deoxyphosphogluconate aldolase / (4S)-4-hydroxy-2-oxoglutarate aldolase: HEK616_11180, HEK616_11950, HEK616_48610.
L-Asparagine <=> L-Aspartate. ATP + L-Aspartate + L-Glutamine + H2O <=> AMP + Diphosphate + L-Asparagine + L-Glutamate (R00578, EC 6.3.5.4). Catalysed by asparagine synthase (glutamine-hydrolysing): HEK616_04160, asnB_1 (HEK616_17820), HEK616_31760, asnB_2 (HEK616_36580).
ITP <=> IMP. ITP + H2O <=> IMP + Diphosphate (R00720, EC 3.6.1.66). Catalysed by XTP/dITP diphosphohydrolase: HEK616_04680.
ITP <=> IDP. ATP + IDP <=> ADP + ITP (R00722, EC 2.7.4.6). Catalysed by nucleoside-diphosphate kinase: HEK616_06990, ndk.
Ethanol <=> Acetaldehyde. Ethanol + NADP+ <=> Acetaldehyde + NADPH + H+ (R00746, EC 1.1.1.2). Catalysed by alcohol dehydrogenase (NADP+): HEK616_67750.
Ethanol <=> Acetaldehyde. Ethanol + NAD+ <=> Acetaldehyde + NADH + H+ (R00754, EC 1.1.1.1). Catalysed by alcohol dehydrogenase: HEK616_22670; S-(hydroxymethyl)glutathione dehydrogenase / alcohol dehydrogenase: HEK616_11880, HEK616_18120; alcohol dehydrogenase, propanol-preferring: adh.
D-Sorbitol <=> D-Fructose. D-Sorbitol + NAD+ <=> D-Fructose + NADH + H+ (R00875, EC 1.1.1.14). Catalysed by L-iditol 2-dehydrogenase: HEK616_29600.
Dolichyl phosphate D-mannose <=> GDP-mannose + Dolichyl phosphate. GDP-mannose + Dolichyl phosphate <=> GDP + Dolichyl phosphate D-mannose (R01009, EC 2.4.1.83). Catalysed by dolichol-phosphate mannosyltransferase: HEK616_42000.
D-Ribose <=> D-Ribose 5-phosphate. ATP + D-Ribose <=> ADP + D-Ribose 5-phosphate (R01051, EC 2.7.1.15). Catalysed by ribokinase: rbsK (HEK616_10730).
Butanal <=> Butanoyl-CoA. Butanal + CoA + NAD+ <=> Butanoyl-CoA + NADH + H+ (R01172, EC 1.2.1.10). Catalysed by acetaldehyde dehydrogenase: HEK616_31360.
5-Methylcytosine <=> Thymine. 5-Methylcytosine + H2O <=> Thymine + Ammonia (R01411, EC 3.5.4.1). Catalysed by cytosine/creatinine deaminase: HEK616_73770; cytosine/creatinine deaminase: HEK616_79380.
D-Xylose <=> D-Xylulose (R01432, EC 5.3.1.5). Catalysed by xylose isomerase: xylA.
Cob(I)alamin <=> Cobamide coenzyme. ATP + Cob(I)alamin <=> Triphosphate + Cobamide coenzyme (R01492, EC 2.5.1.17). Catalysed by cob(I)alamin adenosyltransferase: HEK616_57060; cob(I)alamin adenosyltransferase: HEK616_16220.
Deoxycytidine <=> dCMP. dCMP + H2O <=> Deoxycytidine + Orthophosphate (R01664, EC 3.1.3.5). Catalysed by 5'-nucleotidase: HEK616_19940, HEK616_64270; 5'-nucleotidase: HEK616_05100.
Pyridoxal <=> Pyridoxine. Pyridoxine + NADP+ <=> Pyridoxal + NADPH + H+ (R01708, EC 1.1.1.65). Catalysed by pyridoxine 4-dehydrogenase: HEK616_27810.
Pyridoxal <=> Pyridoxamine. Pyridoxamine + H2O + Oxygen <=> Pyridoxal + Ammonia + Hydrogen peroxide (R01710, EC 1.4.3.5). Catalysed by pyridoxamine 5'-phosphate oxidase: HEK616_00220, pdxH.
Pyridoxal <=> Pyridoxine. Pyridoxine + Oxygen <=> Pyridoxal + Hydrogen peroxide (R01711, EC 1.4.3.5). Catalysed by pyridoxamine 5'-phosphate oxidase: HEK616_00220, pdxH.
(R)-S-Lactoylglutathione <=> (R)-Lactate. (R)-S-Lactoylglutathione + H2O <=> Glutathione + (R)-Lactate (R01736, EC 3.1.2.6). Catalysed by hydroxyacylglutathione hydrolase: HEK616_01180, HEK616_20510.
O-Acetyl-L-homoserine <=> L-Homocysteine. O-Acetyl-L-homoserine + Thiosulfate + Thioredoxin + H+ <=> L-Homocysteine + Sulfite + Thioredoxin disulfide + Acetate (R02026). Catalysed by cystathionine gamma-synthase: HEK616_60620, HEK616_75380.
Imidazole-4-acetaldehyde <=> Imidazole-4-acetate. Imidazole-4-acetaldehyde + NAD+ + H2O <=> Imidazole-4-acetate + NADH + H+ (R04065, EC 1.2.1.3). Catalysed by aldehyde dehydrogenase (NAD+): HEK616_11690, HEK616_18110, HEK616_27900, HEK616_61070, HEK616_66140.
N-Methylhistamine <=> Methylimidazole acetaldehyde. N-Methylhistamine + H2O + Oxygen <=> Methylimidazole acetaldehyde + Ammonia + Hydrogen peroxide (R04674, EC 1.4.3.4). Catalysed by monoamine oxidase: HEK616_28270, aofH, HEK616_33680.
Mannitol <=> D-Mannitol 1-phosphate. D-Mannitol 1-phosphate + H2O <=> Mannitol + Orthophosphate (R02167, EC 3.1.3.22). Catalysed by mannitol-1-/sugar-/sorbitol-6-phosphatase: HEK616_11430, HEK616_20000, HEK616_32160, HEK616_37390.
Nicotinamide-beta-riboside <=> Nicotinamide. Nicotinamide-beta-riboside + Orthophosphate <=> Nicotinamide + alpha-D-Ribose 1-phosphate (R02294, EC 2.4.2.1). Catalysed by purine-nucleoside phosphorylase: HEK616_61030.
Nicotinamide-beta-riboside <=> Nicotinamide D-ribonucleotide. Nicotinamide D-ribonucleotide + H2O <=> Nicotinamide-beta-riboside + Orthophosphate (R02323, EC 3.1.3.5). Catalysed by 5'-nucleotidase: HEK616_19940, HEK616_64270; 5'-nucleotidase: HEK616_05100.
Nicotinamide D-ribonucleotide <=> NAD+. NAD+ + H2O <=> AMP + Nicotinamide D-ribonucleotide (R00103, EC 3.6.1.22). Catalysed by NAD+ diphosphatase: HEK616_58730.
Nicotinamide D-ribonucleotide <=> NAD+. ATP + Nicotinamide D-ribonucleotide <=> Diphosphate + NAD+ (R00137, EC 2.7.7.18). Catalysed by nicotinate-nucleotide adenylyltransferase: nadD.
Nicotinamide D-ribonucleotide <=> Nicotinate D-ribonucleotide. Nicotinamide D-ribonucleotide + H2O <=> Nicotinate D-ribonucleotide + Ammonia (R02322, EC 3.5.1.42). Catalysed by nicotinamide-nucleotide amidase: HEK616_53120.
